1262952.0 (lanl/friendlyNets): genome-scale metabolic model of Ruminococcus sp. CAG:177
File 1262952.0.xml in the GitHub repository lanl/friendlyNets.

The model has 793 reactions, 792 metabolites and 456 genes. Metabolites by compartment: cytosol 718, extracellular space 74.
The model file names no subsystems; reactions are grouped by the subsystem or pathway that their identifiers have in BiGG, VMH, KEGG or MetaCyc, so a group may be only a fragment of its pathway.

Subsystems (reactions, genes):
- Reactions with no subsystem: 190, 159
- Transport: 80, 43
- Exchange and demand reactions: 77, 0
- Purine metabolism: 54, 28
- Pyrimidine metabolism: 48, 27
- Glycine, serine and threonine metabolism: 16, 15
- Porphyrin and chlorophyll metabolism: 16, 3
- Arginine and proline metabolism: 15, 15
- Pentose and glucuronate interconversions: 13, 11
- Glycolysis / Gluconeogenesis: 13, 18
- Cysteine and methionine metabolism: 12, 7
- Phenylalanine, tyrosine and tryptophan biosynthesis: 12, 8
- Nicotinate and nicotinamide metabolism: 12, 8
- Alanine, aspartate and glutamate metabolism: 11, 15
- Terpenoid backbone biosynthesis: 11, 4
- Ubiquinone and other terpenoid-quinone biosynthesis: 11, 1
- Pentose phosphate pathway: 10, 12
- Galactose metabolism: 10, 9
- Amino sugar and nucleotide sugar metabolism: 10, 8
- Folate biosynthesis: 9, 5
- Lysine biosynthesis: 9, 7
- One carbon pool by folate: 9, 6
- Fructose and mannose metabolism: 8, 7
- Peptidoglycan biosynthesis: 7, 5
- Vitamin B6 metabolism: 7, 4
- Streptomycin biosynthesis: 6, 12
- Pantothenate and CoA biosynthesis: 6, 3
- Citrate cycle (TCA cycle): 6, 8
- Starch and sucrose metabolism: 5, 10
- Lipopolysaccharide biosynthesis: 5, 3
- Propanoate metabolism: 5, 8
- Pyruvate metabolism: 5, 5
- Valine, leucine and isoleucine biosynthesis: 4, 4
- superpathway of chorismate metabolism: 4, 1
- Methane metabolism: 3, 2
- Glycerolipid metabolism: 3, 6
- Glycerophospholipid metabolism: 3, 2
- Glyoxylate and dicarboxylate metabolism: 3, 5
- Valine, leucine and isoleucine degradation: 3, 1
- D-Alanine metabolism: 3, 3
- Biotin metabolism: 3, 1
- Fatty acid biosynthesis: 3, 5
- ubiquinol-8 biosynthesis (eukaryotic): 3, 0
- glycine biosynthesis II: 3, 0
- Lysine degradation: 2, 1
- Phenylalanine metabolism: 2, 4
- Riboflavin metabolism: 2, 1
- Carbon fixation in photosynthetic organisms: 2, 5
- Lipoic acid metabolism: 2, 1
- D-Glutamine and D-glutamate metabolism: 2, 3
- Thiamine metabolism: 2, 2
- long-chain fatty acid activation: 2, 4
- glycine betaine biosynthesis IV (from glycine): 2, 0
- S-adenosyl-L-methionine cycle I: 1, 1
- (aminomethyl)phosphonate degradation: 1, 1
- D-arabinose degradation II: 1, 1
- Taurine and hypotaurine metabolism: 1, 1
- Histidine metabolism: 1, 2
- Steroid hormone biosynthesis: 1, 1
- L-lysine biosynthesis I: 1, 1
- superoxide radicals degradation: 1, 1
- Aminoacyl-tRNA biosynthesis: 1, 1
- rubber biosynthesis: 1, 1
- Glutathione metabolism: 1, 2
- Butanoate metabolism: 1, 4
- superpathway of methylglyoxal degradation: 1, 1
- Sulfur metabolism: 1, 1
- Benzoate degradation: 1, 2
- 9-decynoate biosynthesis: 1, 1
- sedoheptulose bisphosphate bypass: 1, 1
- methylerythritol phosphate pathway I: 1, 1
- superpathway of fucose and rhamnose degradation: 1, 1
- glycogen degradation I: 1, 1
- Nitrogen metabolism: 1, 0
- Tryptophan metabolism: 1, 0
- L-lysine degradation VII: 1, 0
- poly(ribitol phosphate) wall teichoic acid biosynthesis I (B. subtilis): 1, 0
- choline-O-sulfate degradation: 1, 0
- enterobacterial common antigen biosynthesis: 1, 0
- pyridoxal 5'-phosphate biosynthesis II: 1, 0
- L-histidine degradation V: 1, 0
- ATP biosynthesis: 1, 0

Biomass reaction biomass: 0.00719528 Siroheme + 0.00719528 Calomide + 0.00719528 Mn2+ + 0.0544956 L-Tryptophan + 0.0251172 Phosphatidylglycerol dioctadecanoyl + 0.00309563 Stearoyllipoteichoic acid (n=24), linked, unsubstituted + 0.00309563 Stearoyllipoteichoic acid (n=24), linked, glucose substituted + 0.0251172 phosphatidylethanolamine dioctadecanoyl + 0.00719528 Heme + 0.0251172 Stearoylcardiolipin (B. subtilis) + 0.00309563 Stearoyllipoteichoic acid (n=24), linked, N-acetyl-D-glucosamine + 0.00309563 tcam + 0.00719528 Ca2+ + 0.00719528 Menaquinone 8 + 0.00309563 Stearoyllipoteichoic acid (n=24), linked, D-alanine substituted + 0.00719528 Cl- + 0.00719528 5-Methyltetrahydrofolate + 0.00719528 2-Demethylmenaquinone 8 + 0.0116907 dGTP + 0.00719528 S-Adenosyl-L-methionine + 0.409331 Glycine + 0.176189 L-Phenylalanine + RNA transcription + Protein biosynthesis + 0.161028 L-Proline + 0.00719528 Tetrahydrofolate + 0.00719528 FAD + 0.0151845 TTP + 0.0424026 GTP + 0.00309563 glycerol teichoic acid (n=45), linked, unsubstituted + 0.11104 L-Tyrosine + 0.186842 L-Threonine + 0.267561 L-Alanine + 0.00719528 Sulfate + 0.0261242 CTP + 0.261005 L-Glutamine + 41.2914 ATP + 0.00719528 NADP + 0.056954 L-Cysteine + 0.00719528 Fe2+ + 0.00719528 BIOT + 0.193398 L-Arginine + 0.00719528 Putrescine + 0.34746 L-Leucine + 0.00719528 UDP-N-acetylglucosamine + 0.00719528 CoA + 0.00719528 ACP + 0.00719528 Spermidine + 0.148326 L-Aspartate + 0.00719528 TPP + 0.00309563 glycerol teichoic acid (n=45), linked, D-ala substituted + 0.00719528 Mg + 0.00309563 Bactoprenyl diphosphate + 0.00719528 NAD + DNA replication + 0.261005 L-Glutamate + 0.00309563 Peptidoglycan polymer (n subunits) + 0.0151845 dATP + 0.00719528 FMN + 0.00719528 K+ + 0.216753 L-Serine + 0.00719528 GSH + 0.00719528 Zn2+ + 0.307716 L-Valine + 0.148326 L-Asparagine + 41.257 H+ + 0.0819482 L-Histidine + 0.113498 L-Methionine + 0.0116907 dCTP + 0.00719528 Riboflavin + 0.270429 L-Isoleucine + 0.0282247 UTP + 0.00719528 fe3 + 0.323695 L-Lysine + 0.00719528 10-Formyltetrahydrofolate + 0.00309563 glycerol teichoic acid (n=45), linked, glucose substituted + 0.00719528 Ubiquinone-8 + 0.00719528 Co2+ + 0.00719528 Cu2+ + 0.00719528 Pyridoxal phosphate => 0.00719528 Cobinamide + 0.00719528 apo-ACP + 0.00719528 Dimethylbenzimidazole + Biomass + 41.2498 Phosphate + 41.257 ADP + 0.0123825 Peptidoglycan polymer (n-1 subunits) + 45.354 H2O + 0.184897 PPi